Cardiolipin Biosynthesis CL(a-13:0/a-13:0/a-17:0/a-15:0)[rac] (SMP0356213)

Organism: Homo sapiens
Category: Metabolite Pathway / Metabolic

Summary
Cardiolipin (CL) is an important component of the inner mitochondrial membrane where it constitutes about 20% of the total lipid composition. It is essential for the optimal function of numerous enzymes that are involved in mitochondrial energy metabolism (Wikipedia). Cardiolipin biosynthesis occurs mainly in the mitochondria, but there also exists an alternative synthesis route for CDP-diacylglycerol that takes place in the endoplasmic reticulum. This second route may supplement this pathway. All membrane-localized enzymes are coloured dark green in the image. First, dihydroxyacetone phosphate (or glycerone phosphate) from glycolysis is used by the cytosolic enzyme glycerol-3-phosphate dehydrogenase [NAD(+)] to synthesize sn-glycerol 3-phosphate. Second, the mitochondrial outer membrane enzyme glycerol-3-phosphate acyltransferase esterifies an acyl-group to the sn-1 position of sn-glycerol 3-phosphate to form 1-acyl-sn-glycerol 3-phosphate (lysophosphatidic acid or LPA). Third, the enzyme 1-acyl-sn-glycerol-3-phosphate acyltransferase converts LPA into phosphatidic acid (PA or 1,2-diacyl-sn-glycerol 3-phosphate) by esterifying an acyl-group to the sn-2 position of the glycerol backbone. PA is then transferred to the inner mitochondrial membrane to continue cardiolipin synthesis. Fourth, magnesium-dependent phosphatidate cytidylyltransferase catalyzes the conversion of PA into CDP-diacylglycerol. Fifth, CDP-diacylglycerol--glycerol-3-phosphate 3-phosphatidyltransferase synthesizes phosphatidylglycerophosphate (PGP). Sixth, phosphatidylglycerophosphatase and protein-tyrosine phosphatase dephosphorylates PGP to form phosphatidylglycerol (PG). Last, cardiolipin synthase catalyzes the synthesis of cardiolipin by transferring a phosphatidyl group from a second CDP-diacylglycerol to PG. It requires a divalent metal cation cofactor.

Reactions among these elements
1. Dihydroxyacetone phosphate + NADH => Glycerol 3-phosphate + NAD; enzyme: Glycerol-3-phosphate dehydrogenase [NAD(+)], cytoplasmic (GPD1)
2. Anteisotridecanoyl-CoA + Glycerol 3-phosphate => Coenzyme A + LysoPA(a-13:0/0:0); enzyme: Glycerol-3-phosphate acyltransferase (GPAM)
3. LysoPA(a-13:0/0:0) + Anteisotridecanoyl-CoA => PA(a-13:0/a-13:0) + Coenzyme A; enzyme: 1-Acyl-sn-glycerol-3-phosphate acyltransferase epsilon (AGPAT5)
4. Cytidine triphosphate + PA(a-13:0/a-13:0) => Pyrophosphate + CDP-DG(a-13:0/a-13:0); enzyme: Phosphatidate cytidylyltransferase 2 (CDS2)
5. CDP-DG(a-13:0/a-13:0) + Glycerol 3-phosphate => PGP(a-13:0/a-13:0) + Cytidine monophosphate; enzyme: CDP-diacylglycerol--glycerol-3-phosphate 3-phosphatidyltransferase, mitochondrial (PGS1)

Proteins
Glycerol-3-phosphate dehydrogenase [NAD(+)], cytoplasmic (GPD1, P21695); 1-Acyl-sn-glycerol-3-phosphate acyltransferase epsilon (AGPAT5, Q9NUQ2); Phosphatidate cytidylyltransferase 2 (CDS2, O95674); CDP-diacylglycerol--glycerol-3-phosphate 3-phosphatidyltransferase, mitochondrial (PGS1, Q32NB8); Phosphatidylglycerophosphatase and protein-tyrosine phosphatase 1 (PTPMT1, Q8WUK0); Cardiolipin synthase (CRLS1, Q9UJA2); Glycerol-3-phosphate acyltransferase

Genes in the diagram
GPAM

Metabolites
Anteisotridecanoyl-CoA; CDP-DG(a-13:0/a-13:0); CDP-DG(a-17:0/a-15:0); Coenzyme A; Cytidine monophosphate; Cytidine triphosphate; Dihydroxyacetone phosphate; Glycerol 3-phosphate; Hydrogen Ion; LysoPA(a-13:0/0:0); NAD; NADH; PA(a-13:0/a-13:0); PG(16:0/16:0); PGP(a-13:0/a-13:0); Phosphate; Pyrophosphate; Water

References
PMID 16678169, PMID 21173190, PMID 22409430, PMID 18238778, PMID 16460752, PMID 24549054, PMID 7772607, PMID 14702039, PMID 17974005